Streptomycin biosynthesis in Geobacter metallireducens
Subsystem of Geobacter metallireducens GS-15_GCF_000012925.1.seed (wupeng1998/PEAR), a genome-scale metabolic model of Geobacter metallireducens. It holds 5 reactions and 5 genes.
The model file names no subsystems; reactions are grouped by the subsystem or pathway that their identifiers have in BiGG, VMH, KEGG or MetaCyc, so a group may be only a fragment of its pathway.

reaction | equation | compartment | EC | gene rule | PMID
dTTP:alpha-D-glucose-1-phosphate thymidylyltransferase | Glucose-1-phosphate + TTP => PPi + dTDPglucose | cytosol | 2.7.7.24 | WP_004513954.1 | -
dTDPglucose 4,6-hydro-lyase | dTDPglucose => H2O + dTDP-4-oxo-6-deoxy-D-glucose | cytosol | 4.2.1.46 | WP_004512426.1 | -
dTDP-4-dehydro-6-deoxy-D-glucose 3,5-epimerase | dTDP-4-oxo-6-deoxy-D-glucose <=> dTDP-4-oxo-L-rhamnose | cytosol | 5.1.3.13 | WP_004513955.1 | -
dTDP-6-deoxy-L-mannose:NADP+ 4-oxidoreductase | NADP + dTDP-rhamnose <=> NADPH + H+ + dTDP-4-oxo-L-rhamnose | cytosol | 1.1.1.133 | WP_004512427.1 | -
1D-myo-Inositol 3-phosphate phosphohydrolase | H2O + Inositol 3-phosphate => Phosphate + L-Inositol | cytosol | 3.1.3.25 | WP_004514088.1 | -

Genes: WP_004513955.1, WP_004512426.1, WP_004513954.1, WP_004514088.1, WP_004512427.1